AGORA2 Clostridium clostridioforme 90A7: Toluene degradation
Organism: Clostridium clostridioforme 90A7
3 reactions and 2 genes.

reaction | equation | compartment | EC | gene rule | PMID
Benzyl alcohol dehydrogenase | 3-Methylbenzyl alcohol + Nicotinamide adenine dinucleotide ⇌ 3-Methylbenzaldehyde + proton + Nicotinamide adenine dinucleotide - reduced | cytosol | - | WP_002590642.1 | -
Benzyl alcohol:NAD+ oxidoreductase | Hydroxymethylbenzene|Phenylcarbinol|Phenylmethanol|Benzenemethanol|alpha-Hydroxytoluene|Benzyl alcohol + Nicotinamide adenine dinucleotide ⇌ Benzaldehyde + proton + Nicotinamide adenine dinucleotide - reduced | cytosol | - | WP_002590642.1 | -
4-Carboxymethyl-4-methylbut-2-en-1,4-olide methylmutase | 4-Methylmuconolactone ⇌ 3-Methylmuconolactone | cytosol | - | WP_002590445.1 | -